Oxidoreduction of electron transfer metabolites in an organism or community that the file does not name
Subsystem of GCF_009874145.1 (pascalaldo/bigg_models_data), a genome-scale metabolic model of an organism or community that the file does not name. It holds 3 reactions and 4 genes.
The model file names no subsystems; reactions are grouped by the subsystem or pathway that their identifiers have in BiGG, VMH, KEGG or MetaCyc, so a group may be only a fragment of its pathway.

1. CO2FO
   Carbon monoxide + Oxidized ferredoxin + H2O → CO2 + Reduced ferredoxin + 2 H+  (cytosol)
   Genes: CLOINNGCF_009874145_18020

2. FNRR3
   Oxidized ferredoxin + Hydrogen → Reduced ferredoxin + 2 H+  (cytosol)
   Genes: CLOINNGCF_009874145_14525 or CLOINNGCF_009874145_21335

3. NADH dehydrogenase (ubiquinone-8 & 3.5 protons), EC 1.6.5.3
   4.5 H+ [cytosol] + NADH [cytosol] + Ubiquinone-8 [cytosol] → 3.5 H+ [extracellular space] + NAD+ [cytosol] + Ubiquinol-8 [cytosol]
   Genes: CLOINNGCF_009874145_21680